Aminosugar metabolism in Streptococcus pneumoniae 2082170
Subsystem of AGORA2 Streptococcus pneumoniae 2082170, a genome-scale metabolic model of Streptococcus pneumoniae 2082170, version 2.01. It holds 14 reactions and 20 genes.

1. N-Acetylneuraminate lyase (ACNML), EC 4.1.3.3
   N-acetylneuraminate -> N-acetyl-D-mannosamine + Pyruvate  (cytosol)
   Genes: AMCSP18_RS12370 or AMCSP18_RS10705

2. N-Acetyl-D-Mannosamine Kinase (AMANK), EC 2.7.1.60
   N-acetyl-D-mannosamine + ATP -> N-acetyl-D-mannosamine 6-phosphate(2-) + ADP + H+  (cytosol)
   Genes: AMCSP18_RS10675 or AMCSP18_RS12365 or AMCSP18_RS14275

3. N-acetylmannosamine 6-phosphate epimerase (AMANAPEr), EC 5.1.3.9
   N-acetyl-D-mannosamine 6-phosphate(2-) <-> N-acetyl-D-glucosamine 6-phosphate(2-)  (cytosol)
   Genes: AMCSP18_RS12415 or AMCSP18_RS10710

4. N-Acetylglucosamine-6-Phosphate Deacetylase (AGDC), EC 3.5.1.25
   N-acetyl-D-glucosamine 6-phosphate(2-) + H2O -> Acetate + D-Glucosamine 6-phosphate  (cytosol)
   Genes: AMCSP18_RS13775

5. Glucosamine-6-Phosphate Deaminase (G6PDA), EC 3.5.99.6
   D-Glucosamine 6-phosphate + H2O -> D-Fructose 6-phosphate + Ammonium  (cytosol)
   Genes: AMCSP18_RS11100

6. Glutamine-Fructose-6-Phosphate Transaminase (GF6PTA), EC 2.6.1.16
   D-Fructose 6-phosphate + L-glutamine -> D-Glucosamine 6-phosphate + L-glutamate  (cytosol)
   Genes: 914146.3.430.peg

7. UDP-N-acetyl-D-glucosamine 2-epimerase (Hydrolysis) (UAG2EMA), EC 3.2.1.183, 5.1.3.14, 5.1.3.7
   H2O + UDP-N-acetyl-alpha-D-glucosamine(2-) <-> N-acetyl-D-mannosamine + H+ + UDP  (cytosol)
   Genes: AMCSP18_RS06115 or AMCSP18_RS06130

8. Hexosaminidase (AHEXASE3), EC 3.2.1.52
   N,N-diacetylchitobiose + H2O <-> 2 N-acetyl-D-glucosamine  (cytosol)
   Genes: AMCSP18_RS04415

9. CMP Sialic Acid Synthase (CMPSAS), EC 2.7.7.43
   N-acetylneuraminate + CTP -> CMP-N-acetyl-beta-neuraminate(2-) + Diphosphate  (cytosol)
   Genes: AMCSP18_RS11150

10. UDP-N-Acetylglucosamine Diphosphorylase (UAGDP), EC 2.7.7.23
   N-Acetyl-D-glucosamine 1-phosphate + H+ + UTP -> Diphosphate + UDP-N-acetyl-alpha-D-glucosamine(2-)  (cytosol)
   Genes: 914146.3.1174_5_4.peg

11. UDP-N-acetylglucosamine 2-epimerase (UAG2E), EC 5.1.3.14
   UDP-N-acetyl-alpha-D-glucosamine(2-) <-> UDP-N-acetyl-D-mannosamine  (cytosol)
   Genes: AMCSP18_RS06130 or AMCSP18_RS06115

12. beta-1,4-N-acetylmannosaminyltransferase (UACMAMAT), EC 2.4.1.187
   UDP-N-acetyl-D-mannosamine + Undecaprenyl diphospho N-acetyl-glucosamine <-> N-Acetyl-beta-D-mannosaminyl-1,4-N-acetyl-D- glucosaminyldiphosphoundecaprenol + H+ + UDP  (cytosol)

13. UDP-N-Acetylglucosamine 4-Epimerase (UAG4E), EC 5.1.3.7
   UDP-N-acetyl-alpha-D-glucosamine(2-) <-> UDP-N-acetyl-D-galactosamine(2-)  (cytosol)
   Genes: AMCSP18_RS13325 or AMCSP18_RS12010 or AMCSP18_RS13145

14. UDP-N-acetylglucosamine 1-carboxyvinyltransferase (EC 2.5.1.7) (UAGCVT_r)
   Phosphoenolpyruvate + UDP-N-acetyl-alpha-D-glucosamine(2-) <-> phosphate + UDP-N-acetyl-3-O-(1-carboxyvinyl)-D-glucosamine  (cytosol)
   Genes: AMCSP18_RS09565 or AMCSP18_RS03855

Genes: AMCSP18_RS12370, AMCSP18_RS10705, AMCSP18_RS13775, AMCSP18_RS04415, AMCSP18_RS12415, AMCSP18_RS10710, AMCSP18_RS10675, AMCSP18_RS12365, AMCSP18_RS14275, AMCSP18_RS11150, AMCSP18_RS11100, 914146.3.430.peg, AMCSP18_RS06130, AMCSP18_RS06115, AMCSP18_RS13325, AMCSP18_RS12010, AMCSP18_RS13145, AMCSP18_RS09565, AMCSP18_RS03855, 914146.3.1174_5_4.peg